One subsystem of Parageobacillus_toebii_MAG_01__testmultiplegenomes_RAST_fbamodel_SEED_model (TheMEMOLab/SalmonMicrobialGenomeAtlas_SMGA), a genome-scale metabolic model of Parageobacillus toebii: 8 reactions and 9 genes.
The model file names no subsystems; reactions are grouped by the subsystem or pathway that their identifiers have in BiGG, VMH, KEGG or MetaCyc, so a group may be only a fragment of its pathway.

reaction | equation | compartment | EC | gene rule | PMID
Methylmalonyl CoA CoA carbonylmutase | Succinyl-CoA → L-methylmalonyl-CoA | cytosol_0 | 5.4.99.2 | (Parageobacillus_toebii_MAG_01__testmultiplegenomes.RAST.CDS.1652 or Parageobacillus_toebii_MAG_01__testmultiplegenomes.RAST.CDS.1268) or Parageobacillus_toebii_MAG_01__testmultiplegenomes.RAST.CDS.845 | -
Methylmalonyl CoA epimerase | L-methylmalonyl-CoA ⇌ D-methylmalonyl-CoA | cytosol_0 | 5.1.99.1 | Parageobacillus_toebii_MAG_01__testmultiplegenomes.RAST.CDS.151 | -
Propanoyl-CoA:carbon-dioxide ligase (ADP-forming) | ATP + Propionyl-CoA + H2CO3 → ADP + Phosphate + H+ + D-methylmalonyl-CoA | cytosol_0 | 6.4.1.3 | Parageobacillus_toebii_MAG_01__testmultiplegenomes.RAST.CDS.150 | -
(2S,3S)-3-hydroxy-2-methylbutanoyl-CoA:NAD+ oxidoreductase | NAD + 2-methyl-3-hydroxy-butyryl-CoA ⇌ NADH + H+ + 2-Methylacetoacetyl-CoA | cytosol_0 | 1.1.1.178, 1.1.1.35 | Parageobacillus_toebii_MAG_01__testmultiplegenomes.RAST.CDS.1182 | -
acetyl CoA propanoyl CoA 2 C acetyltransferase | Acetyl-CoA + Propionyl-CoA ⇌ CoA + 2-Methylacetoacetyl-CoA | cytosol_0 | 2.3.1.16, 2.3.1.9 | Parageobacillus_toebii_MAG_01__testmultiplegenomes.RAST.CDS.2173 | -
(S)-3-Hydroxyisobutyryl-CoA hydro-lyase | H2O + Methacrylyl-CoA ⇌ (S)-3-Hydroxyisobutyryl-CoA | cytosol_0 | 4.2.1.17 | Parageobacillus_toebii_MAG_01__testmultiplegenomes.RAST.CDS.1473 | -
(2S,3S)-3-Hydroxy-2-methylbutanoyl-CoA hydro-liase | 2-methyl-3-hydroxy-butyryl-CoA ⇌ H2O + Tiglyl-CoA | cytosol_0 | 4.2.1.17 | Parageobacillus_toebii_MAG_01__testmultiplegenomes.RAST.CDS.1473 | -
3-Methylbutanoyl-CoA:(acceptor) 2,3-oxidoreductase | FADH2 + Dimethylacryloyl-CoA → FAD + H+ + Isovaleryl-CoA | cytosol_0 | 1.3.8.4, 1.3.99.10, 1.3.99.3 | Parageobacillus_toebii_MAG_01__testmultiplegenomes.RAST.CDS.2042 | -

Genes: Parageobacillus_toebii_MAG_01__testmultiplegenomes.RAST.CDS.151, Parageobacillus_toebii_MAG_01__testmultiplegenomes.RAST.CDS.1652, Parageobacillus_toebii_MAG_01__testmultiplegenomes.RAST.CDS.1268, Parageobacillus_toebii_MAG_01__testmultiplegenomes.RAST.CDS.845, Parageobacillus_toebii_MAG_01__testmultiplegenomes.RAST.CDS.150, Parageobacillus_toebii_MAG_01__testmultiplegenomes.RAST.CDS.1182, Parageobacillus_toebii_MAG_01__testmultiplegenomes.RAST.CDS.1473, Parageobacillus_toebii_MAG_01__testmultiplegenomes.RAST.CDS.2042, Parageobacillus_toebii_MAG_01__testmultiplegenomes.RAST.CDS.2173

Subsystem: Valine, leucine and isoleucine degradation